One subsystem of Lactobacillus paracasei subsp. paracasei Lpp126 (Tjmoutinho/Lactobacillus), a genome-scale metabolic model of Lacticaseibacillus paracasei subsp. paracasei Lpp126: 3 reactions and 1 gene.
The model file names no subsystems; reactions are grouped by the subsystem or pathway that their identifiers have in BiGG, VMH, KEGG or MetaCyc, so a group may be only a fragment of its pathway.

reaction | equation | compartment | EC | gene rule | PMID
4-hydroxy-5-phenyltetrahydro-1,3-oxazin-2-one:NAD+ oxidoreductase | NAD + 4-Hydroxy-5-phenyltetrahydro-1,3-oxazin-2-one ⇌ NADH + H+ + 5-Phenyl-1,3-oxazinane-2,4-dione | cytosol | 1.1.1.1 | 1256206_._3_._peg_._234 | -
alcophosphamide:NAD+ oxidoreductase | NADH + H+ + Aldophosphamide ⇌ NAD + Alcophosphamide | cytosol | 1.1.1.1 | 1256206_._3_._peg_._234 | -
2-phenyl-1,3-propanediol monocarbamate:NAD+ oxidoreductase | NAD + 2-Phenyl-1,3-propanediol monocarbamate ⇌ NADH + H+ + 3-Carbamoyl-2-phenylpropionaldehyde | cytosol | 1.1.1.1 | 1256206_._3_._peg_._234 | -

Subsystem: Drug metabolism - cytochrome P450